One subsystem of Astrocyte with PAP GSMM (SchroederLabWSU/ecMMU1868-TPS), a genome-scale metabolic model of Mus musculus: 6163 reactions and 291 genes (part 14 of 38).

1824. Dopa Transport by Ent4 (reversible)
   Dopamine [cytoplasm] + Proton [cytoplasm] + 13.1765 prot_Q8R139 [cytoplasm] → Dopamine [extracellular] + Proton [extracellular]
   Genes: Slc29a4

1825. DOPAt4 LPAREN 2 RPAREN r
   Dopamine [extracellular] + 2 Sodium [extracellular] + 5.02009 prot_O55192 [cytoplasm] → Dopamine [cytoplasm] + 2 Sodium [cytoplasm]
   Genes: Slc6a2
   MetaNetX MNXR97757

1826. Secretion of Dopamine via Secretory Vesicle (ATP Driven)
   Adenosine Triphosphate [cytoplasm] + Dopamine [cytoplasm] + Water [cytoplasm] + 30.8123 prot_Q8BKW3 [cytoplasm] → Adenosine Diphosphate [cytoplasm] + Dopamine [extracellular] + Proton [cytoplasm] + Orthophosphate [cytoplasm]
   Genes: Slc18a1

1827. DOPAt4 LPAREN 2 RPAREN r
   Dopamine [extracellular] + 2 Sodium [extracellular] + 1.18018 prot_Q61327 [cytoplasm] → Dopamine [cytoplasm] + 2 Sodium [cytoplasm]
   Genes: Slc6a3
   MetaNetX MNXR97757

1828. Secretion of Dopamine via Secretory Vesicle (ATP Driven)
   Adenosine Triphosphate [cytoplasm] + Dopamine [cytoplasm] + Water [cytoplasm] + 6.42802 prot_Q66L40 [cytoplasm] → Adenosine Diphosphate [cytoplasm] + Dopamine [extracellular] + Proton [cytoplasm] + Orthophosphate [cytoplasm]
   Genes: Slc18a2

1829. Dopamine uniport
   Dopamine [extracellular] + 7.1992 prot_A0A3B2W7B3 [cytoplasm] → Dopamine [cytoplasm]
   Genes: Slc22a3
   MetaNetX MNXR97758

1830. DOPAt4 LPAREN 2 RPAREN r (reversible)
   Dopamine [cytoplasm] + 2 Sodium [cytoplasm] + 5.02009 prot_O55192 [cytoplasm] → Dopamine [extracellular] + 2 Sodium [extracellular]
   Genes: Slc6a2
   MetaNetX MNXR97757

1831. Dopamine uniport
   Dopamine [extracellular] + 5.70039 prot_O70577 [cytoplasm] → Dopamine [cytoplasm]
   Genes: Slc22a2
   MetaNetX MNXR97758

1832. DOPAt4 LPAREN 2 RPAREN r (reversible)
   Dopamine [cytoplasm] + 2 Sodium [cytoplasm] + 1.18018 prot_Q61327 [cytoplasm] → Dopamine [extracellular] + 2 Sodium [extracellular]
   Genes: Slc6a3
   MetaNetX MNXR97757

1833. Dopamine uniport
   Dopamine [extracellular] + 1.98113 prot_Q3USA0 [cytoplasm] → Dopamine [cytoplasm]
   Genes: Slc22a5
   MetaNetX MNXR97758

1834. Dopamine uniport (reversible)
   Dopamine [cytoplasm] + 7.1992 prot_A0A3B2W7B3 [cytoplasm] → Dopamine [extracellular]
   Genes: Slc22a3
   MetaNetX MNXR97758

1835. HMR 9614
   Dopamine [extracellular] + Sodium [extracellular] + 1.18018 prot_Q61327 [cytoplasm] → Dopamine [cytoplasm] + Sodium [cytoplasm]
   Genes: Slc6a3

1836. Dopamine uniport (reversible)
   Dopamine [cytoplasm] + 5.70039 prot_O70577 [cytoplasm] → Dopamine [extracellular]
   Genes: Slc22a2
   MetaNetX MNXR97758

1837. Resistance-Nodulation-Cell Division (RND) TCDB:2.A.60.1.14
   Dopamine [extracellular] + Reduced Glutathione [cytoplasm] + Bicarbonate [cytoplasm] + 4.25662 prot_Q99K89 [cytoplasm] → Dopamine [cytoplasm] + Reduced Glutathione [extracellular] + Bicarbonate [extracellular]
   Genes: Slco1a5
   MetaNetX MNXR106209

1838. Dopamine uniport (reversible)
   Dopamine [cytoplasm] + 1.98113 prot_Q3USA0 [cytoplasm] → Dopamine [extracellular]
   Genes: Slc22a5
   MetaNetX MNXR97758

1839. Resistance-Nodulation-Cell Division (RND) TCDB:2.A.60.1.2 (reversible)
   Arachidonate [cytoplasm] + Reduced Glutathione [extracellular] + Bicarbonate [extracellular] + 2.03531 prot_Q3TED0 [cytoplasm] → Arachidonate [extracellular] + Reduced Glutathione [cytoplasm] + Bicarbonate [cytoplasm]
   Genes: Slco2a1
   MetaNetX MNXR106210

1840. Arachidonate (N-C18:1) Transport by FATP
   Arachidonate [extracellular] + Adenosine Triphosphate [cytoplasm] + Coenzyme A [cytoplasm] + 1.59688 prot_Q3TN26 [cytoplasm] → Adenosine Monophosphate [cytoplasm] + Arachidonoyl Coenzyme A [cytoplasm] + Diphosphate [cytoplasm]
   Genes: Slc27a1

1841. Arachidonate (N-C18:1) Transport by FATP
   Arachidonate [extracellular] + Adenosine Triphosphate [cytoplasm] + Coenzyme A [cytoplasm] + 0.175153 prot_Q91VE0 [cytoplasm] → Adenosine Monophosphate [cytoplasm] + Arachidonoyl Coenzyme A [cytoplasm] + Diphosphate [cytoplasm]
   Genes: Slc27a4

1842. Fatty acid transport via diffusion
   Arachidonate [extracellular] + 3.6344 prot_Q4LDG0 [cytoplasm] → Arachidonate [cytoplasm]
   Genes: Slc27a5
   MetaNetX MNXR95918

1843. Fatty acid transport via diffusion (reversible)
   Arachidonate [cytoplasm] + 3.6344 prot_Q4LDG0 [cytoplasm] → Arachidonate [extracellular]
   Genes: Slc27a5
   MetaNetX MNXR95918

1844. Fatty acid electroneutral transport (reversible)
   Arachidonate [extracellular] + Sodium [extracellular] + 3.6344 prot_Q4LDG0 [cytoplasm] → Arachidonate [cytoplasm] + Sodium [cytoplasm]
   Genes: Slc27a5
   MetaNetX MNXR99454

1845. Fatty acid electroneutral transport
   Arachidonate [cytoplasm] + Sodium [cytoplasm] + 3.6344 prot_Q4LDG0 [cytoplasm] → Arachidonate [extracellular] + Sodium [extracellular]
   Genes: Slc27a5
   MetaNetX MNXR99454

1846. Resistance-Nodulation-Cell Division (RND) TCDB:2.A.60.1.5
   Glutathionyl-Leuc4 [cytoplasm] + Arachidonate [extracellular] + Bicarbonate [cytoplasm] + 0.0187648 prot_Q8BZU3 [cytoplasm] → Glutathionyl-Leuc4 [extracellular] + Arachidonate [cytoplasm] + Bicarbonate [extracellular]
   Genes: Slco2b1
   MetaNetX MNXR106115

1847. ATP-binding Cassette (ABC) TCDB:3.A.1.211.1
   Arachidonate [cytoplasm] + Adenosine Triphosphate [cytoplasm] + Water [cytoplasm] + 16.0494 prot_Q8BPY1 [cytoplasm] → Adenosine Diphosphate [cytoplasm] + Arachidonate [extracellular] + Proton [cytoplasm] + Orthophosphate [cytoplasm]
   Genes: Abca1
   MetaNetX MNXR105486

1848. Resistance-Nodulation-Cell Division (RND) TCDB:2.A.60.1.5
   1-(S-Glutathionyl)-2,4-Dinitrobenzene [cytoplasm] + Arachidonate [extracellular] + Bicarbonate [cytoplasm] + 0.0090418 prot_Q8BZU3 [cytoplasm] → 1-(S-Glutathionyl)-2,4-Dinitrobenzene [extracellular] + Arachidonate [cytoplasm] + Bicarbonate [extracellular]
   Genes: Slco2b1
   MetaNetX MNXR106116

1849. Resistance-Nodulation-Cell Division (RND) TCDB:2.A.60.1.2 (reversible)
   Reduced Glutathione [extracellular] + Bicarbonate [extracellular] + Leukotriene D4 [cytoplasm] + 2.03531 prot_Q3TED0 [cytoplasm] → Reduced Glutathione [cytoplasm] + Bicarbonate [cytoplasm] + Leukotriene D4 [extracellular]
   Genes: Slco2a1
   MetaNetX MNXR106211

1850. Resistance-Nodulation-Cell Division (RND) TCDB:2.A.60.1.5
   Reduced Glutathione [cytoplasm] + Bicarbonate [cytoplasm] + Leukotriene C4 [extracellular] + 0.0119495 prot_Q8BZU3 [cytoplasm] → Reduced Glutathione [extracellular] + Bicarbonate [extracellular] + Leukotriene C4 [cytoplasm]
   Genes: Slco2b1
   MetaNetX MNXR106095

1851. Resistance-Nodulation-Cell Division (RND) TCDB:2.A.60.1.2 (reversible)
   Reduced Glutathione [extracellular] + Bicarbonate [extracellular] + 2.03531 prot_Q3TED0 [cytoplasm] + W-Hydroxyl Arachidonic Acid [cytoplasm] → Reduced Glutathione [cytoplasm] + Bicarbonate [cytoplasm] + W-Hydroxyl Arachidonic Acid [extracellular]
   Genes: Slco2a1
   MetaNetX MNXR106212

1852. Resistance-Nodulation-Cell Division (RND) TCDB:2.A.60.1.5
   Reduced Glutathione [cytoplasm] + Bicarbonate [cytoplasm] + Leukotriene E4 [extracellular] + 0.0120804 prot_Q8BZU3 [cytoplasm] → Reduced Glutathione [extracellular] + Bicarbonate [extracellular] + Leukotriene E4 [cytoplasm]
   Genes: Slco2b1
   MetaNetX MNXR106098

1853. Resistance-Nodulation-Cell Division (RND) TCDB:2.A.60.1.2 (reversible)
   Reduced Glutathione [extracellular] + Bicarbonate [extracellular] + Leukotriene A4 [cytoplasm] + 2.03531 prot_Q3TED0 [cytoplasm] → Reduced Glutathione [cytoplasm] + Bicarbonate [cytoplasm] + Leukotriene A4 [extracellular]
   Genes: Slco2a1
   MetaNetX MNXR106213

1854. Resistance-Nodulation-Cell Division (RND) TCDB:2.A.60.1.14
   Reduced Glutathione [cytoplasm] + Bicarbonate [cytoplasm] + Histamine [extracellular] + 4.25662 prot_Q99K89 [cytoplasm] → Reduced Glutathione [extracellular] + Bicarbonate [extracellular] + Histamine [cytoplasm]
   Genes: Slco1a5
   MetaNetX MNXR106205

1855. Resistance-Nodulation-Cell Division (RND) TCDB:2.A.60.1.2 (reversible)
   Reduced Glutathione [extracellular] + Bicarbonate [extracellular] + Leukotriene B4 [cytoplasm] + 2.03531 prot_Q3TED0 [cytoplasm] → Reduced Glutathione [cytoplasm] + Bicarbonate [cytoplasm] + Leukotriene B4 [extracellular]
   Genes: Slco2a1
   MetaNetX MNXR106214

1856. Resistance-Nodulation-Cell Division (RND) TCDB:2.A.60.1.14
   Reduced Glutathione [cytoplasm] + Bicarbonate [cytoplasm] + Norepinephrine [extracellular] + 4.25662 prot_Q99K89 [cytoplasm] → Reduced Glutathione [extracellular] + Bicarbonate [extracellular] + Norepinephrine [cytoplasm]
   Genes: Slco1a5
   MetaNetX MNXR106206

1857. Resistance-Nodulation-Cell Division (RND) TCDB:2.A.60.1.2 (reversible)
   Reduced Glutathione [extracellular] + Bicarbonate [extracellular] + Leukotriene F4 [cytoplasm] + 2.03531 prot_Q3TED0 [cytoplasm] → Reduced Glutathione [cytoplasm] + Bicarbonate [cytoplasm] + Leukotriene F4 [extracellular]
   Genes: Slco2a1
   MetaNetX MNXR106215

1858. Resistance-Nodulation-Cell Division (RND) TCDB:2.A.60.1.14
   Reduced Glutathione [cytoplasm] + Bicarbonate [cytoplasm] + 4.25662 prot_Q99K89 [cytoplasm] + Serotonin [extracellular] → Reduced Glutathione [extracellular] + Bicarbonate [extracellular] + Serotonin [cytoplasm]
   Genes: Slco1a5
   MetaNetX MNXR106207

1859. Resistance-Nodulation-Cell Division (RND) TCDB:2.A.60.1.2 (reversible)
   Prostaglandin-A1 [cytoplasm] + Reduced Glutathione [extracellular] + Bicarbonate [extracellular] + 2.03531 prot_Q3TED0 [cytoplasm] → Prostaglandin-A1 [extracellular] + Reduced Glutathione [cytoplasm] + Bicarbonate [cytoplasm]
   Genes: Slco2a1
   MetaNetX MNXR106216

1860. Resistance-Nodulation-Cell Division (RND) TCDB:2.A.60.1.5
   Glutathionyl-Leuc4 [cytoplasm] + Prostaglandin-A1 [extracellular] + Bicarbonate [cytoplasm] + 0.0292857 prot_Q8BZU3 [cytoplasm] → Glutathionyl-Leuc4 [extracellular] + Prostaglandin-A1 [cytoplasm] + Bicarbonate [extracellular]
   Genes: Slco2b1
   MetaNetX MNXR106154

1861. Organic anion transporter 5 Utilized transport (reversible)
   Prostaglandin-A1 [cytoplasm] + 1.8638 prot_Q76M72 [cytoplasm] → Prostaglandin-A1 [extracellular]
   Genes: Slc22a27
   MetaNetX MNXR106238

1862. Resistance-Nodulation-Cell Division (RND) TCDB:2.A.60.1.5
   1-(S-Glutathionyl)-2,4-Dinitrobenzene [cytoplasm] + Prostaglandin-A1 [extracellular] + Bicarbonate [cytoplasm] + 0.0090418 prot_Q8BZU3 [cytoplasm] → 1-(S-Glutathionyl)-2,4-Dinitrobenzene [extracellular] + Prostaglandin-A1 [cytoplasm] + Bicarbonate [extracellular]
   Genes: Slco2b1
   MetaNetX MNXR106155

1863. Organic anion transporter 5 Utilized transport (reversible)
   Prostaglandin-A1 [cytoplasm] + 1.82832 prot_Q8VCA0 [cytoplasm] → Prostaglandin-A1 [extracellular]
   Genes: Slc22a19
   MetaNetX MNXR106238

1864. Resistance-Nodulation-Cell Division (RND) TCDB:2.A.60.1.5
   S-Glutathionyl-Ethacrynic-Acid [cytoplasm] + Prostaglandin-A1 [extracellular] + Bicarbonate [cytoplasm] + 0.0292857 prot_Q8BZU3 [cytoplasm] → S-Glutathionyl-Ethacrynic-Acid [extracellular] + Prostaglandin-A1 [cytoplasm] + Bicarbonate [extracellular]
   Genes: Slco2b1
   MetaNetX MNXR106156

1865. Organic anion transporter 5 Utilized transport (reversible)
   Prostaglandin-A1 [cytoplasm] + 1.83403 prot_Q8VDE6 [cytoplasm] → Prostaglandin-A1 [extracellular]
   Genes: Slc22a26
   MetaNetX MNXR106238

1866. Resistance-Nodulation-Cell Division (RND) TCDB:2.A.60.1.2
   Prostaglandin-A1 [extracellular] + Reduced Glutathione [cytoplasm] + Bicarbonate [cytoplasm] + 2.03531 prot_Q3TED0 [cytoplasm] → Prostaglandin-A1 [cytoplasm] + Reduced Glutathione [extracellular] + Bicarbonate [extracellular]
   Genes: Slco2a1
   MetaNetX MNXR106216

1867. Organic anion transporter 5 Utilized transport (reversible)
   Prostaglandin-A1 [cytoplasm] + 1.53505 prot_A0JNU1 [cytoplasm] → Prostaglandin-A1 [extracellular]
   Genes: Slc22a29
   MetaNetX MNXR106238

1868. Organic anion transporter 5 Utilized transport
   Prostaglandin-A1 [extracellular] + 1.8638 prot_Q76M72 [cytoplasm] → Prostaglandin-A1 [cytoplasm]
   Genes: Slc22a27
   MetaNetX MNXR106238

1869. Organic anion transporter 5 Utilized transport (reversible)
   Prostaglandin-A1 [cytoplasm] + 1.63913 prot_Q810T7 [cytoplasm] → Prostaglandin-A1 [extracellular]
   Genes: Slc22a30
   MetaNetX MNXR106238

1870. Organic anion transporter 5 Utilized transport
   Prostaglandin-A1 [extracellular] + 1.82832 prot_Q8VCA0 [cytoplasm] → Prostaglandin-A1 [cytoplasm]
   Genes: Slc22a19
   MetaNetX MNXR106238

1871. Organic anion transporter 5 Utilized transport (reversible)
   Prostaglandin-A1 [cytoplasm] + 1.86476 prot_Q8BWE8 [cytoplasm] → Prostaglandin-A1 [extracellular]
   Genes: Slc22a28
   MetaNetX MNXR106238

1872. Organic anion transporter 5 Utilized transport
   Prostaglandin-A1 [extracellular] + 1.83403 prot_Q8VDE6 [cytoplasm] → Prostaglandin-A1 [cytoplasm]
   Genes: Slc22a26
   MetaNetX MNXR106238

1873. Organic anion transporter 5 Utilized transport
   Prostaglandin-A1 [extracellular] + 1.53505 prot_A0JNU1 [cytoplasm] → Prostaglandin-A1 [cytoplasm]
   Genes: Slc22a29
   MetaNetX MNXR106238

1874. Organic anion transporter 5 Utilized transport
   Prostaglandin-A1 [extracellular] + 1.63913 prot_Q810T7 [cytoplasm] → Prostaglandin-A1 [cytoplasm]
   Genes: Slc22a30
   MetaNetX MNXR106238

1875. Organic anion transporter 5 Utilized transport
   Prostaglandin-A1 [extracellular] + 1.86476 prot_Q8BWE8 [cytoplasm] → Prostaglandin-A1 [cytoplasm]
   Genes: Slc22a28
   MetaNetX MNXR106238

1876. Resistance-Nodulation-Cell Division (RND) TCDB:2.A.60.1.2 (reversible)
   Prostaglandin-B1 [cytoplasm] + Reduced Glutathione [extracellular] + Bicarbonate [extracellular] + 2.03531 prot_Q3TED0 [cytoplasm] → Prostaglandin-B1 [extracellular] + Reduced Glutathione [cytoplasm] + Bicarbonate [cytoplasm]
   Genes: Slco2a1
   MetaNetX MNXR106218

1877. Resistance-Nodulation-Cell Division (RND) TCDB:2.A.60.1.5
   Glutathionyl-Leuc4 [cytoplasm] + Prostaglandin-B1 [extracellular] + Bicarbonate [cytoplasm] + 0.0292857 prot_Q8BZU3 [cytoplasm] → Glutathionyl-Leuc4 [extracellular] + Prostaglandin-B1 [cytoplasm] + Bicarbonate [extracellular]
   Genes: Slco2b1
   MetaNetX MNXR106160

1878. Organic anion transporter 5 Utilized transport (reversible)
   Prostaglandin-B1 [cytoplasm] + 7.59607 prot_Q76M72 [cytoplasm] → Prostaglandin-B1 [extracellular]
   Genes: Slc22a27
   MetaNetX MNXR106240

1879. Resistance-Nodulation-Cell Division (RND) TCDB:2.A.60.1.5
   1-(S-Glutathionyl)-2,4-Dinitrobenzene [cytoplasm] + Prostaglandin-B1 [extracellular] + Bicarbonate [cytoplasm] + 0.0090418 prot_Q8BZU3 [cytoplasm] → 1-(S-Glutathionyl)-2,4-Dinitrobenzene [extracellular] + Prostaglandin-B1 [cytoplasm] + Bicarbonate [extracellular]
   Genes: Slco2b1
   MetaNetX MNXR106161

1880. Organic anion transporter 5 Utilized transport (reversible)
   Prostaglandin-B1 [cytoplasm] + 68.6984 prot_Q8VCA0 [cytoplasm] → Prostaglandin-B1 [extracellular]
   Genes: Slc22a19
   MetaNetX MNXR106240

1881. Resistance-Nodulation-Cell Division (RND) TCDB:2.A.60.1.5
   S-Glutathionyl-Ethacrynic-Acid [cytoplasm] + Prostaglandin-B1 [extracellular] + Bicarbonate [cytoplasm] + 0.0292857 prot_Q8BZU3 [cytoplasm] → S-Glutathionyl-Ethacrynic-Acid [extracellular] + Prostaglandin-B1 [cytoplasm] + Bicarbonate [extracellular]
   Genes: Slco2b1
   MetaNetX MNXR106162

1882. Organic anion transporter 5 Utilized transport (reversible)
   Prostaglandin-B1 [cytoplasm] + 11.2486 prot_Q8VDE6 [cytoplasm] → Prostaglandin-B1 [extracellular]
   Genes: Slc22a26
   MetaNetX MNXR106240

1883. Resistance-Nodulation-Cell Division (RND) TCDB:2.A.60.1.2
   Prostaglandin-B1 [extracellular] + Reduced Glutathione [cytoplasm] + Bicarbonate [cytoplasm] + 2.03531 prot_Q3TED0 [cytoplasm] → Prostaglandin-B1 [cytoplasm] + Reduced Glutathione [extracellular] + Bicarbonate [extracellular]
   Genes: Slco2a1
   MetaNetX MNXR106218

1884. Organic anion transporter 5 Utilized transport (reversible)
   Prostaglandin-B1 [cytoplasm] + 11.1699 prot_A0JNU1 [cytoplasm] → Prostaglandin-B1 [extracellular]
   Genes: Slc22a29
   MetaNetX MNXR106240

1885. Organic anion transporter 5 Utilized transport
   Prostaglandin-B1 [extracellular] + 7.59607 prot_Q76M72 [cytoplasm] → Prostaglandin-B1 [cytoplasm]
   Genes: Slc22a27
   MetaNetX MNXR106240

1886. Organic anion transporter 5 Utilized transport (reversible)
   Prostaglandin-B1 [cytoplasm] + 8.48004 prot_Q810T7 [cytoplasm] → Prostaglandin-B1 [extracellular]
   Genes: Slc22a30
   MetaNetX MNXR106240

1887. Organic anion transporter 5 Utilized transport
   Prostaglandin-B1 [extracellular] + 68.6984 prot_Q8VCA0 [cytoplasm] → Prostaglandin-B1 [cytoplasm]
   Genes: Slc22a19
   MetaNetX MNXR106240

1888. Organic anion transporter 5 Utilized transport (reversible)
   Prostaglandin-B1 [cytoplasm] + 3.58056 prot_Q8BWE8 [cytoplasm] → Prostaglandin-B1 [extracellular]
   Genes: Slc22a28
   MetaNetX MNXR106240

1889. Organic anion transporter 5 Utilized transport
   Prostaglandin-B1 [extracellular] + 11.2486 prot_Q8VDE6 [cytoplasm] → Prostaglandin-B1 [cytoplasm]
   Genes: Slc22a26
   MetaNetX MNXR106240

1890. Organic anion transporter 5 Utilized transport
   Prostaglandin-B1 [extracellular] + 11.1699 prot_A0JNU1 [cytoplasm] → Prostaglandin-B1 [cytoplasm]
   Genes: Slc22a29
   MetaNetX MNXR106240

1891. Organic anion transporter 5 Utilized transport
   Prostaglandin-B1 [extracellular] + 8.48004 prot_Q810T7 [cytoplasm] → Prostaglandin-B1 [cytoplasm]
   Genes: Slc22a30
   MetaNetX MNXR106240

1892. Organic anion transporter 5 Utilized transport
   Prostaglandin-B1 [extracellular] + 3.58056 prot_Q8BWE8 [cytoplasm] → Prostaglandin-B1 [cytoplasm]
   Genes: Slc22a28
   MetaNetX MNXR106240

1893. Resistance-Nodulation-Cell Division (RND) TCDB:2.A.60.1.2 (reversible)
   Prostaglandin-B2 [cytoplasm] + Reduced Glutathione [extracellular] + Bicarbonate [extracellular] + 2.03531 prot_Q3TED0 [cytoplasm] → Prostaglandin-B2 [extracellular] + Reduced Glutathione [cytoplasm] + Bicarbonate [cytoplasm]
   Genes: Slco2a1
   MetaNetX MNXR106219

1894. Resistance-Nodulation-Cell Division (RND) TCDB:2.A.60.1.5
   Glutathionyl-Leuc4 [cytoplasm] + Prostaglandin-B2 [extracellular] + Bicarbonate [cytoplasm] + 0.0292857 prot_Q8BZU3 [cytoplasm] → Glutathionyl-Leuc4 [extracellular] + Prostaglandin-B2 [cytoplasm] + Bicarbonate [extracellular]
   Genes: Slco2b1
   MetaNetX MNXR106163

1895. Organic anion transporter 5 Utilized transport (reversible)
   Prostaglandin-B2 [cytoplasm] + 3.28112 prot_Q76M72 [cytoplasm] → Prostaglandin-B2 [extracellular]
   Genes: Slc22a27
   MetaNetX MNXR106241

1896. Resistance-Nodulation-Cell Division (RND) TCDB:2.A.60.1.5
   1-(S-Glutathionyl)-2,4-Dinitrobenzene [cytoplasm] + Prostaglandin-B2 [extracellular] + Bicarbonate [cytoplasm] + 0.0090418 prot_Q8BZU3 [cytoplasm] → 1-(S-Glutathionyl)-2,4-Dinitrobenzene [extracellular] + Prostaglandin-B2 [cytoplasm] + Bicarbonate [extracellular]
   Genes: Slco2b1
   MetaNetX MNXR106164

1897. Organic anion transporter 5 Utilized transport (reversible)
   Prostaglandin-B2 [cytoplasm] + 20.1198 prot_Q8VCA0 [cytoplasm] → Prostaglandin-B2 [extracellular]
   Genes: Slc22a19
   MetaNetX MNXR106241

1898. Resistance-Nodulation-Cell Division (RND) TCDB:2.A.60.1.5
   S-Glutathionyl-Ethacrynic-Acid [cytoplasm] + Prostaglandin-B2 [extracellular] + Bicarbonate [cytoplasm] + 0.0292857 prot_Q8BZU3 [cytoplasm] → S-Glutathionyl-Ethacrynic-Acid [extracellular] + Prostaglandin-B2 [cytoplasm] + Bicarbonate [extracellular]
   Genes: Slco2b1
   MetaNetX MNXR106165

1899. Organic anion transporter 5 Utilized transport (reversible)
   Prostaglandin-B2 [cytoplasm] + 9.58486 prot_Q8VDE6 [cytoplasm] → Prostaglandin-B2 [extracellular]
   Genes: Slc22a26
   MetaNetX MNXR106241

1900. Resistance-Nodulation-Cell Division (RND) TCDB:2.A.60.1.2
   Prostaglandin-B2 [extracellular] + Reduced Glutathione [cytoplasm] + Bicarbonate [cytoplasm] + 2.03531 prot_Q3TED0 [cytoplasm] → Prostaglandin-B2 [cytoplasm] + Reduced Glutathione [extracellular] + Bicarbonate [extracellular]
   Genes: Slco2a1
   MetaNetX MNXR106219

1901. Organic anion transporter 5 Utilized transport (reversible)
   Prostaglandin-B2 [cytoplasm] + 2.17781 prot_A0JNU1 [cytoplasm] → Prostaglandin-B2 [extracellular]
   Genes: Slc22a29
   MetaNetX MNXR106241

1902. Organic anion transporter 5 Utilized transport
   Prostaglandin-B2 [extracellular] + 3.28112 prot_Q76M72 [cytoplasm] → Prostaglandin-B2 [cytoplasm]
   Genes: Slc22a27
   MetaNetX MNXR106241

1903. Organic anion transporter 5 Utilized transport (reversible)
   Prostaglandin-B2 [cytoplasm] + 3.06913 prot_Q810T7 [cytoplasm] → Prostaglandin-B2 [extracellular]
   Genes: Slc22a30
   MetaNetX MNXR106241

1904. Organic anion transporter 5 Utilized transport
   Prostaglandin-B2 [extracellular] + 20.1198 prot_Q8VCA0 [cytoplasm] → Prostaglandin-B2 [cytoplasm]
   Genes: Slc22a19
   MetaNetX MNXR106241

1905. Organic anion transporter 5 Utilized transport (reversible)
   Prostaglandin-B2 [cytoplasm] + 1.80357 prot_Q8BWE8 [cytoplasm] → Prostaglandin-B2 [extracellular]
   Genes: Slc22a28
   MetaNetX MNXR106241

1906. Organic anion transporter 5 Utilized transport
   Prostaglandin-B2 [extracellular] + 9.58486 prot_Q8VDE6 [cytoplasm] → Prostaglandin-B2 [cytoplasm]
   Genes: Slc22a26
   MetaNetX MNXR106241

1907. Organic anion transporter 5 Utilized transport
   Prostaglandin-B2 [extracellular] + 2.17781 prot_A0JNU1 [cytoplasm] → Prostaglandin-B2 [cytoplasm]
   Genes: Slc22a29
   MetaNetX MNXR106241

1908. Organic anion transporter 5 Utilized transport
   Prostaglandin-B2 [extracellular] + 3.06913 prot_Q810T7 [cytoplasm] → Prostaglandin-B2 [cytoplasm]
   Genes: Slc22a30
   MetaNetX MNXR106241

1909. Organic anion transporter 5 Utilized transport
   Prostaglandin-B2 [extracellular] + 1.80357 prot_Q8BWE8 [cytoplasm] → Prostaglandin-B2 [cytoplasm]
   Genes: Slc22a28
   MetaNetX MNXR106241

1910. Resistance-Nodulation-Cell Division (RND) TCDB:2.A.60.1.2 (reversible)
   Prostaglandin-C1 [cytoplasm] + Reduced Glutathione [extracellular] + Bicarbonate [extracellular] + 2.03531 prot_Q3TED0 [cytoplasm] → Prostaglandin-C1 [extracellular] + Reduced Glutathione [cytoplasm] + Bicarbonate [cytoplasm]
   Genes: Slco2a1
   MetaNetX MNXR106220

1911. Resistance-Nodulation-Cell Division (RND) TCDB:2.A.60.1.5
   Glutathionyl-Leuc4 [cytoplasm] + Prostaglandin-C1 [extracellular] + Bicarbonate [cytoplasm] + 0.0292857 prot_Q8BZU3 [cytoplasm] → Glutathionyl-Leuc4 [extracellular] + Prostaglandin-C1 [cytoplasm] + Bicarbonate [extracellular]
   Genes: Slco2b1
   MetaNetX MNXR106166

1912. Organic anion transporter 5 Utilized transport (reversible)
   Prostaglandin-C1 [cytoplasm] + 5.3169 prot_Q76M72 [cytoplasm] → Prostaglandin-C1 [extracellular]
   Genes: Slc22a27
   MetaNetX MNXR106242

1913. Resistance-Nodulation-Cell Division (RND) TCDB:2.A.60.1.5
   1-(S-Glutathionyl)-2,4-Dinitrobenzene [cytoplasm] + Prostaglandin-C1 [extracellular] + Bicarbonate [cytoplasm] + 0.0090418 prot_Q8BZU3 [cytoplasm] → 1-(S-Glutathionyl)-2,4-Dinitrobenzene [extracellular] + Prostaglandin-C1 [cytoplasm] + Bicarbonate [extracellular]
   Genes: Slco2b1
   MetaNetX MNXR106167

1914. Organic anion transporter 5 Utilized transport (reversible)
   Prostaglandin-C1 [cytoplasm] + 34.5316 prot_Q8VCA0 [cytoplasm] → Prostaglandin-C1 [extracellular]
   Genes: Slc22a19
   MetaNetX MNXR106242

1915. Resistance-Nodulation-Cell Division (RND) TCDB:2.A.60.1.5
   S-Glutathionyl-Ethacrynic-Acid [cytoplasm] + Prostaglandin-C1 [extracellular] + Bicarbonate [cytoplasm] + 0.0292857 prot_Q8BZU3 [cytoplasm] → S-Glutathionyl-Ethacrynic-Acid [extracellular] + Prostaglandin-C1 [cytoplasm] + Bicarbonate [extracellular]
   Genes: Slco2b1
   MetaNetX MNXR106168

1916. Organic anion transporter 5 Utilized transport (reversible)
   Prostaglandin-C1 [cytoplasm] + 7.91351 prot_Q8VDE6 [cytoplasm] → Prostaglandin-C1 [extracellular]
   Genes: Slc22a26
   MetaNetX MNXR106242

1917. Resistance-Nodulation-Cell Division (RND) TCDB:2.A.60.1.2
   Prostaglandin-C1 [extracellular] + Reduced Glutathione [cytoplasm] + Bicarbonate [cytoplasm] + 2.03531 prot_Q3TED0 [cytoplasm] → Prostaglandin-C1 [cytoplasm] + Reduced Glutathione [extracellular] + Bicarbonate [extracellular]
   Genes: Slco2a1
   MetaNetX MNXR106220

1918. Organic anion transporter 5 Utilized transport (reversible)
   Prostaglandin-C1 [cytoplasm] + 8.39626 prot_A0JNU1 [cytoplasm] → Prostaglandin-C1 [extracellular]
   Genes: Slc22a29
   MetaNetX MNXR106242

1919. Organic anion transporter 5 Utilized transport
   Prostaglandin-C1 [extracellular] + 5.3169 prot_Q76M72 [cytoplasm] → Prostaglandin-C1 [cytoplasm]
   Genes: Slc22a27
   MetaNetX MNXR106242

1920. Organic anion transporter 5 Utilized transport (reversible)
   Prostaglandin-C1 [cytoplasm] + 5.72316 prot_Q810T7 [cytoplasm] → Prostaglandin-C1 [extracellular]
   Genes: Slc22a30
   MetaNetX MNXR106242

1921. Organic anion transporter 5 Utilized transport
   Prostaglandin-C1 [extracellular] + 34.5316 prot_Q8VCA0 [cytoplasm] → Prostaglandin-C1 [cytoplasm]
   Genes: Slc22a19
   MetaNetX MNXR106242

1922. Organic anion transporter 5 Utilized transport (reversible)
   Prostaglandin-C1 [cytoplasm] + 3.63682 prot_Q8BWE8 [cytoplasm] → Prostaglandin-C1 [extracellular]
   Genes: Slc22a28
   MetaNetX MNXR106242

1923. Organic anion transporter 5 Utilized transport
   Prostaglandin-C1 [extracellular] + 7.91351 prot_Q8VDE6 [cytoplasm] → Prostaglandin-C1 [cytoplasm]
   Genes: Slc22a26
   MetaNetX MNXR106242

1924. Organic anion transporter 5 Utilized transport
   Prostaglandin-C1 [extracellular] + 8.39626 prot_A0JNU1 [cytoplasm] → Prostaglandin-C1 [cytoplasm]
   Genes: Slc22a29
   MetaNetX MNXR106242

1925. Organic anion transporter 5 Utilized transport
   Prostaglandin-C1 [extracellular] + 5.72316 prot_Q810T7 [cytoplasm] → Prostaglandin-C1 [cytoplasm]
   Genes: Slc22a30
   MetaNetX MNXR106242

1926. Organic anion transporter 5 Utilized transport
   Prostaglandin-C1 [extracellular] + 3.63682 prot_Q8BWE8 [cytoplasm] → Prostaglandin-C1 [cytoplasm]
   Genes: Slc22a28
   MetaNetX MNXR106242

1927. Resistance-Nodulation-Cell Division (RND) TCDB:2.A.60.1.2 (reversible)
   Prostaglandin-C2 [cytoplasm] + Reduced Glutathione [extracellular] + Bicarbonate [extracellular] + 2.03531 prot_Q3TED0 [cytoplasm] → Prostaglandin-C2 [extracellular] + Reduced Glutathione [cytoplasm] + Bicarbonate [cytoplasm]
   Genes: Slco2a1
   MetaNetX MNXR106221

1928. Resistance-Nodulation-Cell Division (RND) TCDB:2.A.60.1.5
   Glutathionyl-Leuc4 [cytoplasm] + Prostaglandin-C2 [extracellular] + Bicarbonate [cytoplasm] + 0.0292857 prot_Q8BZU3 [cytoplasm] → Glutathionyl-Leuc4 [extracellular] + Prostaglandin-C2 [cytoplasm] + Bicarbonate [extracellular]
   Genes: Slco2b1
   MetaNetX MNXR106169

1929. Organic anion transporter 5 Utilized transport (reversible)
   Prostaglandin-C2 [cytoplasm] + 3.23371 prot_Q76M72 [cytoplasm] → Prostaglandin-C2 [extracellular]
   Genes: Slc22a27
   MetaNetX MNXR106243

1930. Resistance-Nodulation-Cell Division (RND) TCDB:2.A.60.1.5
   1-(S-Glutathionyl)-2,4-Dinitrobenzene [cytoplasm] + Prostaglandin-C2 [extracellular] + Bicarbonate [cytoplasm] + 0.0090418 prot_Q8BZU3 [cytoplasm] → 1-(S-Glutathionyl)-2,4-Dinitrobenzene [extracellular] + Prostaglandin-C2 [cytoplasm] + Bicarbonate [extracellular]
   Genes: Slco2b1
   MetaNetX MNXR106170

1931. Organic anion transporter 5 Utilized transport (reversible)
   Prostaglandin-C2 [cytoplasm] + 16.7492 prot_Q8VCA0 [cytoplasm] → Prostaglandin-C2 [extracellular]
   Genes: Slc22a19
   MetaNetX MNXR106243

1932. Resistance-Nodulation-Cell Division (RND) TCDB:2.A.60.1.5
   S-Glutathionyl-Ethacrynic-Acid [cytoplasm] + Prostaglandin-C2 [extracellular] + Bicarbonate [cytoplasm] + 0.0292857 prot_Q8BZU3 [cytoplasm] → S-Glutathionyl-Ethacrynic-Acid [extracellular] + Prostaglandin-C2 [cytoplasm] + Bicarbonate [extracellular]
   Genes: Slco2b1
   MetaNetX MNXR106171

1933. Organic anion transporter 5 Utilized transport (reversible)
   Prostaglandin-C2 [cytoplasm] + 10.7706 prot_Q8VDE6 [cytoplasm] → Prostaglandin-C2 [extracellular]
   Genes: Slc22a26
   MetaNetX MNXR106243

1934. Resistance-Nodulation-Cell Division (RND) TCDB:2.A.60.1.2
   Prostaglandin-C2 [extracellular] + Reduced Glutathione [cytoplasm] + Bicarbonate [cytoplasm] + 2.03531 prot_Q3TED0 [cytoplasm] → Prostaglandin-C2 [cytoplasm] + Reduced Glutathione [extracellular] + Bicarbonate [extracellular]
   Genes: Slco2a1
   MetaNetX MNXR106221

1935. Organic anion transporter 5 Utilized transport (reversible)
   Prostaglandin-C2 [cytoplasm] + 1.93104 prot_A0JNU1 [cytoplasm] → Prostaglandin-C2 [extracellular]
   Genes: Slc22a29
   MetaNetX MNXR106243

1936. Organic anion transporter 5 Utilized transport
   Prostaglandin-C2 [extracellular] + 3.23371 prot_Q76M72 [cytoplasm] → Prostaglandin-C2 [cytoplasm]
   Genes: Slc22a27
   MetaNetX MNXR106243

1937. Organic anion transporter 5 Utilized transport (reversible)
   Prostaglandin-C2 [cytoplasm] + 2.77956 prot_Q810T7 [cytoplasm] → Prostaglandin-C2 [extracellular]
   Genes: Slc22a30
   MetaNetX MNXR106243

1938. Organic anion transporter 5 Utilized transport
   Prostaglandin-C2 [extracellular] + 16.7492 prot_Q8VCA0 [cytoplasm] → Prostaglandin-C2 [cytoplasm]
   Genes: Slc22a19
   MetaNetX MNXR106243

1939. Organic anion transporter 5 Utilized transport (reversible)
   Prostaglandin-C2 [cytoplasm] + 1.65354 prot_Q8BWE8 [cytoplasm] → Prostaglandin-C2 [extracellular]
   Genes: Slc22a28
   MetaNetX MNXR106243

1940. Organic anion transporter 5 Utilized transport
   Prostaglandin-C2 [extracellular] + 10.7706 prot_Q8VDE6 [cytoplasm] → Prostaglandin-C2 [cytoplasm]
   Genes: Slc22a26
   MetaNetX MNXR106243

1941. Organic anion transporter 5 Utilized transport
   Prostaglandin-C2 [extracellular] + 1.93104 prot_A0JNU1 [cytoplasm] → Prostaglandin-C2 [cytoplasm]
   Genes: Slc22a29
   MetaNetX MNXR106243

1942. Organic anion transporter 5 Utilized transport
   Prostaglandin-C2 [extracellular] + 2.77956 prot_Q810T7 [cytoplasm] → Prostaglandin-C2 [cytoplasm]
   Genes: Slc22a30
   MetaNetX MNXR106243

1943. Organic anion transporter 5 Utilized transport
   Prostaglandin-C2 [extracellular] + 1.65354 prot_Q8BWE8 [cytoplasm] → Prostaglandin-C2 [cytoplasm]
   Genes: Slc22a28
   MetaNetX MNXR106243

1944. Resistance-Nodulation-Cell Division (RND) TCDB:2.A.60.1.2 (reversible)
   Prostaglandin-D1 [cytoplasm] + Reduced Glutathione [extracellular] + Bicarbonate [extracellular] + 2.03531 prot_Q3TED0 [cytoplasm] → Prostaglandin-D1 [extracellular] + Reduced Glutathione [cytoplasm] + Bicarbonate [cytoplasm]
   Genes: Slco2a1
   MetaNetX MNXR106222

1945. Resistance-Nodulation-Cell Division (RND) TCDB:2.A.60.1.5
   Glutathionyl-Leuc4 [cytoplasm] + Prostaglandin-D1 [extracellular] + Bicarbonate [cytoplasm] + 0.0292857 prot_Q8BZU3 [cytoplasm] → Glutathionyl-Leuc4 [extracellular] + Prostaglandin-D1 [cytoplasm] + Bicarbonate [extracellular]
   Genes: Slco2b1
   MetaNetX MNXR106172

1946. Organic anion transporter 5 Utilized transport (reversible)
   Prostaglandin-D1 [cytoplasm] + 1.8638 prot_Q76M72 [cytoplasm] → Prostaglandin-D1 [extracellular]
   Genes: Slc22a27
   MetaNetX MNXR106244

1947. Resistance-Nodulation-Cell Division (RND) TCDB:2.A.60.1.5
   1-(S-Glutathionyl)-2,4-Dinitrobenzene [cytoplasm] + Prostaglandin-D1 [extracellular] + Bicarbonate [cytoplasm] + 0.0090418 prot_Q8BZU3 [cytoplasm] → 1-(S-Glutathionyl)-2,4-Dinitrobenzene [extracellular] + Prostaglandin-D1 [cytoplasm] + Bicarbonate [extracellular]
   Genes: Slco2b1
   MetaNetX MNXR106173

1948. Organic anion transporter 5 Utilized transport (reversible)
   Prostaglandin-D1 [cytoplasm] + 1.82832 prot_Q8VCA0 [cytoplasm] → Prostaglandin-D1 [extracellular]
   Genes: Slc22a19
   MetaNetX MNXR106244

1949. Resistance-Nodulation-Cell Division (RND) TCDB:2.A.60.1.5
   S-Glutathionyl-Ethacrynic-Acid [cytoplasm] + Prostaglandin-D1 [extracellular] + Bicarbonate [cytoplasm] + 0.0292857 prot_Q8BZU3 [cytoplasm] → S-Glutathionyl-Ethacrynic-Acid [extracellular] + Prostaglandin-D1 [cytoplasm] + Bicarbonate [extracellular]
   Genes: Slco2b1
   MetaNetX MNXR106174

1950. Organic anion transporter 5 Utilized transport (reversible)
   Prostaglandin-D1 [cytoplasm] + 1.83403 prot_Q8VDE6 [cytoplasm] → Prostaglandin-D1 [extracellular]
   Genes: Slc22a26
   MetaNetX MNXR106244

1951. Resistance-Nodulation-Cell Division (RND) TCDB:2.A.60.1.2
   Prostaglandin-D1 [extracellular] + Reduced Glutathione [cytoplasm] + Bicarbonate [cytoplasm] + 2.03531 prot_Q3TED0 [cytoplasm] → Prostaglandin-D1 [cytoplasm] + Reduced Glutathione [extracellular] + Bicarbonate [extracellular]
   Genes: Slco2a1
   MetaNetX MNXR106222

1952. Organic anion transporter 5 Utilized transport (reversible)
   Prostaglandin-D1 [cytoplasm] + 1.53505 prot_A0JNU1 [cytoplasm] → Prostaglandin-D1 [extracellular]
   Genes: Slc22a29
   MetaNetX MNXR106244

1953. Organic anion transporter 5 Utilized transport
   Prostaglandin-D1 [extracellular] + 1.8638 prot_Q76M72 [cytoplasm] → Prostaglandin-D1 [cytoplasm]
   Genes: Slc22a27
   MetaNetX MNXR106244

1954. Organic anion transporter 5 Utilized transport (reversible)
   Prostaglandin-D1 [cytoplasm] + 1.63913 prot_Q810T7 [cytoplasm] → Prostaglandin-D1 [extracellular]
   Genes: Slc22a30
   MetaNetX MNXR106244

1955. Organic anion transporter 5 Utilized transport
   Prostaglandin-D1 [extracellular] + 1.82832 prot_Q8VCA0 [cytoplasm] → Prostaglandin-D1 [cytoplasm]
   Genes: Slc22a19
   MetaNetX MNXR106244

1956. Organic anion transporter 5 Utilized transport (reversible)
   Prostaglandin-D1 [cytoplasm] + 1.86476 prot_Q8BWE8 [cytoplasm] → Prostaglandin-D1 [extracellular]
   Genes: Slc22a28
   MetaNetX MNXR106244

1957. Organic anion transporter 5 Utilized transport
   Prostaglandin-D1 [extracellular] + 1.83403 prot_Q8VDE6 [cytoplasm] → Prostaglandin-D1 [cytoplasm]
   Genes: Slc22a26
   MetaNetX MNXR106244

1958. Organic anion transporter 5 Utilized transport
   Prostaglandin-D1 [extracellular] + 1.53505 prot_A0JNU1 [cytoplasm] → Prostaglandin-D1 [cytoplasm]
   Genes: Slc22a29
   MetaNetX MNXR106244

1959. Organic anion transporter 5 Utilized transport
   Prostaglandin-D1 [extracellular] + 1.63913 prot_Q810T7 [cytoplasm] → Prostaglandin-D1 [cytoplasm]
   Genes: Slc22a30
   MetaNetX MNXR106244

1960. Organic anion transporter 5 Utilized transport
   Prostaglandin-D1 [extracellular] + 1.86476 prot_Q8BWE8 [cytoplasm] → Prostaglandin-D1 [cytoplasm]
   Genes: Slc22a28
   MetaNetX MNXR106244

1961. Resistance-Nodulation-Cell Division (RND) TCDB:2.A.60.1.2 (reversible)
   Reduced Glutathione [extracellular] + Bicarbonate [extracellular] + Prostaglandin D2 [cytoplasm] + 2.03531 prot_Q3TED0 [cytoplasm] → Reduced Glutathione [cytoplasm] + Bicarbonate [cytoplasm] + Prostaglandin D2 [extracellular]
   Genes: Slco2a1
   MetaNetX MNXR106223

1962. Resistance-Nodulation-Cell Division (RND) TCDB:2.A.60.1.2
   Arachidonate [extracellular] + Reduced Glutathione [cytoplasm] + Bicarbonate [cytoplasm] + 2.03531 prot_Q3TED0 [cytoplasm] → Arachidonate [cytoplasm] + Reduced Glutathione [extracellular] + Bicarbonate [extracellular]
   Genes: Slco2a1
   MetaNetX MNXR106210

1963. Resistance-Nodulation-Cell Division (RND) TCDB:2.A.60.1.2 (reversible)
   Prostaglandin-D3 [cytoplasm] + Reduced Glutathione [extracellular] + Bicarbonate [extracellular] + 2.03531 prot_Q3TED0 [cytoplasm] → Prostaglandin-D3 [extracellular] + Reduced Glutathione [cytoplasm] + Bicarbonate [cytoplasm]
   Genes: Slco2a1
   MetaNetX MNXR106224

1964. Resistance-Nodulation-Cell Division (RND) TCDB:2.A.60.1.5
   Glutathionyl-Leuc4 [cytoplasm] + Prostaglandin-D3 [extracellular] + Bicarbonate [cytoplasm] + 0.0292857 prot_Q8BZU3 [cytoplasm] → Glutathionyl-Leuc4 [extracellular] + Prostaglandin-D3 [cytoplasm] + Bicarbonate [extracellular]
   Genes: Slco2b1
   MetaNetX MNXR106178

1965. Organic anion transporter 5 Utilized transport (reversible)
   Prostaglandin-D3 [cytoplasm] + 1.8638 prot_Q76M72 [cytoplasm] → Prostaglandin-D3 [extracellular]
   Genes: Slc22a27
   MetaNetX MNXR106246

1966. Resistance-Nodulation-Cell Division (RND) TCDB:2.A.60.1.5
   1-(S-Glutathionyl)-2,4-Dinitrobenzene [cytoplasm] + Prostaglandin-D3 [extracellular] + Bicarbonate [cytoplasm] + 0.0090418 prot_Q8BZU3 [cytoplasm] → 1-(S-Glutathionyl)-2,4-Dinitrobenzene [extracellular] + Prostaglandin-D3 [cytoplasm] + Bicarbonate [extracellular]
   Genes: Slco2b1
   MetaNetX MNXR106179

1967. Organic anion transporter 5 Utilized transport (reversible)
   Prostaglandin-D3 [cytoplasm] + 1.82832 prot_Q8VCA0 [cytoplasm] → Prostaglandin-D3 [extracellular]
   Genes: Slc22a19
   MetaNetX MNXR106246

1968. Resistance-Nodulation-Cell Division (RND) TCDB:2.A.60.1.5
   S-Glutathionyl-Ethacrynic-Acid [cytoplasm] + Prostaglandin-D3 [extracellular] + Bicarbonate [cytoplasm] + 0.0292857 prot_Q8BZU3 [cytoplasm] → S-Glutathionyl-Ethacrynic-Acid [extracellular] + Prostaglandin-D3 [cytoplasm] + Bicarbonate [extracellular]
   Genes: Slco2b1
   MetaNetX MNXR106180

1969. Organic anion transporter 5 Utilized transport (reversible)
   Prostaglandin-D3 [cytoplasm] + 1.83403 prot_Q8VDE6 [cytoplasm] → Prostaglandin-D3 [extracellular]
   Genes: Slc22a26
   MetaNetX MNXR106246

1970. Resistance-Nodulation-Cell Division (RND) TCDB:2.A.60.1.2
   Prostaglandin-D3 [extracellular] + Reduced Glutathione [cytoplasm] + Bicarbonate [cytoplasm] + 2.03531 prot_Q3TED0 [cytoplasm] → Prostaglandin-D3 [cytoplasm] + Reduced Glutathione [extracellular] + Bicarbonate [extracellular]
   Genes: Slco2a1
   MetaNetX MNXR106224

1971. Organic anion transporter 5 Utilized transport (reversible)
   Prostaglandin-D3 [cytoplasm] + 1.53505 prot_A0JNU1 [cytoplasm] → Prostaglandin-D3 [extracellular]
   Genes: Slc22a29
   MetaNetX MNXR106246

1972. Organic anion transporter 5 Utilized transport
   Prostaglandin-D3 [extracellular] + 1.8638 prot_Q76M72 [cytoplasm] → Prostaglandin-D3 [cytoplasm]
   Genes: Slc22a27
   MetaNetX MNXR106246

1973. Organic anion transporter 5 Utilized transport (reversible)
   Prostaglandin-D3 [cytoplasm] + 1.63913 prot_Q810T7 [cytoplasm] → Prostaglandin-D3 [extracellular]
   Genes: Slc22a30
   MetaNetX MNXR106246

Subsystem: Transport, extracellular